One subsystem of Gut microbiome atlas model msp_1052, a genome-scale metabolic model of Bacteroidales bacterium 52 46 (metagenomic species pangenome msp_1052): 3 reactions.
The model file names no subsystems; reactions are grouped by the subsystem or pathway that their identifiers have in BiGG, VMH, KEGG or MetaCyc, so a group may be only a fragment of its pathway.

- 2-Oxoglutarate + L-Kynurenine <=> L-Glutamate + 4-(2-Aminophenyl)-2,4-dioxobutanoate in the cytosol. L-Kynurenine:2-oxoglutarate aminotransferase (EC 2.6.1.7), no gene assigned.
- 2-Oxoglutarate + 3-Hydroxy-L-kynurenine <=> L-Glutamate + 4-(2-Amino-3-hydroxyphenyl)-2,4-dioxobutanoate in the cytosol. 3-Hydroxy-L-kynurenine:2-oxoglutarate aminotransferase (EC 2.6.1.7), no gene assigned.
- 2 H2O + 3-Indoleacetonitrile <=> NH3 + Indoleacetate in the cytosol. 3-Indoleacetonitrile aminohydrolase (EC 3.5.5.1), no gene assigned.

Subsystem: Tryptophan metabolism